One subsystem of bsubtilis (hollowjellyfish0405/GEM-Analysis-gapseq-AlphaGEM-Zebrafish), a genome-scale metabolic model of an organism or community that the file does not name: 4 reactions and 3 genes.

- 3 H2O + GTP → PPi + 3 H+ + Formate + 2,5-Diamino-6-(5'-phosphoribosylamino)-4-pyrimidineone in the cytosol. GTP 7,8-8,9-dihydrolase (diphosphate-forming) (EC 3.5.4.25), encoded by sp_P17620_P17620.
- Dihydroneopterin → Glycolaldehyde + 6-hydroxymethyl dihydropterin in the cytosol. 2-amino-4-hydroxy-6-(D-erythro-1,2,3-trihydroxypropyl)-7,8-dihydropteridine glycolaldehyde-lyase (EC 4.1.2.25), encoded by sp_P28823_P28823.
- ATP + 6-hydroxymethyl dihydropterin → H+ + AMP + 2-Amino-4-hydroxy-6-hydroxymethyl-7-8-dihydropteridinediphosphate in the cytosol. ATP:2-amino-4-hydroxy-6-hydroxymethyl-7,8-dihydropteridine 6'-pyrophosphotransferase (EC 2.7.6.3), encoded by sp_P29252_P29252.
- ATP + 2-amino-6-[1-hydroxyethyl]-7-methyl-7,8-dihydropterin → 2 H+ + AMP + [1-(2-amino-7-methyl-4-oxo-7,8-dihydro-3H-pteridin-6-yl)]ethyl diphosphate in the cytosol. 2-amino-4-hydroxy-6-hydroxymethyldihydropteridine diphosphokinase (EC 2.7.6.3), encoded by sp_P29252_P29252.

Subsystem: 6-hydroxymethyl-dihydropterin diphosphate biosynthesis III (Chlamydia)